One subsystem of m9-EX_glc_e7.44-imipenem_7minContext_Model (extrevaro/e-merlin), a genome-scale metabolic model of Pseudomonas putida KT2440: 15 reactions and 3 genes.
The model file names no subsystems; reactions are grouped by the subsystem or pathway that their identifiers have in BiGG, VMH, KEGG or MetaCyc, so a group may be only a fragment of its pathway.

- Beta 1 4 glycosidic 4 beta D mannuronic 1L guluronic acid [periplasm] → Beta 1 4 glycosidic 4 beta D mannuronic 1L guluronic acid [extracellular space]. Alginate secretion  AlgE dependent, encoded by PP_1284.
- Alginate 1 units of acetylated D mannuronate and 4 units ofL guluronate [periplasm] → Alginate 1 units of acetylated D mannuronate and 4 units ofL guluronate [extracellular space]. Alginate secretion  AlgE dependent, encoded by PP_1284.
- D Mannuronate [periplasm] → D Mannuronate [extracellular space]. Alginate secretion  AlgE dependent, encoded by PP_1284.
- Dimmer of D mannuronate [periplasm] → Dimmer of D mannuronate [extracellular space]. Alginate secretion  AlgE dependent, encoded by PP_1284.
- Trimmer of D mannuronate [periplasm] → Trimmer of D mannuronate [extracellular space]. Alginate secretion  AlgE dependent, encoded by PP_1284.
- Beta 1 4 glycosidic 3 beta D mannuronic 2L guluronic acid [periplasm] → Beta 1 4 glycosidic 3 beta D mannuronic 2L guluronic acid [extracellular space]. Alginate secretion  AlgE dependent, encoded by PP_1284.
- Beta 1 4 glycosidic 2 beta D mannuronic 3L guluronic acid [periplasm] → Beta 1 4 glycosidic 2 beta D mannuronic 3L guluronic acid [extracellular space]. Alginate secretion  AlgE dependent, encoded by PP_1284.
- Beta 1 4 glycosidic 1 beta D mannuronic 4L guluronic acid [periplasm] → Beta 1 4 glycosidic 1 beta D mannuronic 4L guluronic acid [extracellular space]. Alginate secretion  AlgE dependent, encoded by PP_1284.
- Prealginate KT2440 beta 1 4 linked copolymers of bL guluronic acid 5 units [periplasm] → Prealginate KT2440 beta 1 4 linked copolymers of bL guluronic acid 5 units [extracellular space]. Alginate secretion  AlgE dependent, encoded by PP_1284.
- Alginate 5 units of D mannuronate completelly acetylated [periplasm] → Alginate 5 units of D mannuronate completelly acetylated [extracellular space]. Alginate secretion  AlgE dependent, encoded by PP_1284.
- Alginate 4 units of acetylated D mannuronate and one unit ofL guluronate [periplasm] → Alginate 4 units of acetylated D mannuronate and one unit ofL guluronate [extracellular space]. Alginate secretion  AlgE dependent, encoded by PP_1284.
- Alginate 3 units of acetylated D mannuronate and 2 units ofL guluronate [periplasm] → Alginate 3 units of acetylated D mannuronate and 2 units ofL guluronate [extracellular space]. Alginate secretion  AlgE dependent, encoded by PP_1284.
- Alginate 2 units of acetylated D mannuronate and 3 units ofL guluronate [periplasm] → Alginate 2 units of acetylated D mannuronate and 3 units ofL guluronate [extracellular space]. Alginate secretion  AlgE dependent, encoded by PP_1284.
- GDP-D-mannose + H2O + 2 NAD+ → GDP D mannuronate + 3 H+ + 2 NADH in the cytosol. GDP mannose 6 dehydrogenase, encoded by PP_1288.
- GDP-4-dehydro-6-deoxy-D-mannose + H+ + NADPH → GDP D rhamnose + NADP+ in the cytosol. GDP 4 dehydro 6 deoxy D mannose reductase, encoded by PP_1800.

Genes: PP_1284, PP_1288, PP_1800

Subsystem: Alginate biosynthesis